Glycine, serine and threonine metabolism in Desulfosporosinus meridiei (strain ATCC BAA-275 / DSM 13257 / NCIMB 13706 / S10)
Subsystem of Path2Models BMID000000142419, a genome-scale metabolic model of Desulfosporosinus meridiei (strain ATCC BAA-275 / DSM 13257 / NCIMB 13706 / S10). It holds 26 reactions and 44 genes.
The model assigns no subsystems; reactions are grouped by the KEGG pathway of their KEGG reaction, so a group may be only a fragment of its pathway. Arrows are two-way because the pipeline did not curate directions.

1. ATP:L-aspartate 4-phosphotransferase, EC 2.7.2.4
   ATP + L-aspartate(1-) <-> 4-phosphonato-L-aspartic acid(2-) + ADP  (intracellular)
   Genes: Desmer_3105 or Desmer_3651

2. L-Aspartate-4-semialdehyde:NADP+ oxidoreductase (phosphorylating), EC 1.2.1.11
   H(+) + 4-phosphonato-L-aspartic acid(2-) + NADPH <-> L-aspartate 4-semialdehyde + NADP(+) + phosphate  (intracellular)
   Genes: Desmer_3652

3. L-Homoserine:NAD+ oxidoreductase, EC 1.1.1.3
   H(+) + NADH(2-) + L-aspartate 4-semialdehyde <-> L-homoserine zwitterion + NAD(+)  (intracellular)
   Genes: Desmer_2799

4. ATP:L-homoserine O-phosphotransferase, EC 2.7.1.39
   H(+) + O-phosphonato-L-homoserine(2-) + ADP <-> ATP + L-homoserine zwitterion  (intracellular)
   Genes: Desmer_1617 or Desmer_2800

5. L-homoserine:NADP+ oxidoreductase, EC 1.1.1.3
   H(+) + L-aspartate 4-semialdehyde + NADPH <-> L-homoserine zwitterion + NADP(+)  (intracellular)
   Genes: Desmer_2799

6. 3-Phospho-D-glycerate:NAD+ 2-oxidoreductase, EC 1.1.1.95
   H(+) + NADH(2-) + 3-phospho-hydroxypyruvate <-> 3-phospho-D-glycerate + NAD(+)  (intracellular)
   Genes: Desmer_0889

7. 2-Phospho-D-glycerate 2,3-phosphomutase, EC 5.4.2.1, 5.4.2.4
   3-phospho-D-glycerate <-> 2-phospho-D-glycerate  (intracellular)
   Genes: Desmer_1180 or Desmer_2612 or Desmer_4497

8. ATP:(R)-glycerate 3-phosphotransferase, EC 2.7.1.31
   H(+) + 3-phospho-D-glycerate + ADP <-> D-glycerate + ATP  (intracellular)
   Genes: Desmer_2729

9. dihydrolipoylprotein:NAD+ oxidoreductase, EC 1.8.1.4
   H(+) + NADH(2-) + lipoylprotein <-> dihydrolipoylprotein + NAD(+)  (intracellular)
   Genes: Desmer_1926 or Desmer_3859

10. S-aminomethyldihydrolipoylprotein:(6S)-tetrahydrofolate aminomethyltransferase (ammonia-forming), EC 2.1.2.10
   NH4(+) + dihydrolipoylprotein + (6R)-5,10-methylenetetrahydrofolate <-> (6S)-5,6,7,8-tetrahydrofolate + S(8)-aminomethyldihydrolipoylprotein  (intracellular)
   Genes: Desmer_3825 or Desmer_3361 or Desmer_4568

11. glycine:lipoylprotein oxidoreductase (decarboxylating and acceptor-aminomethylating), EC 1.4.4.2
   CO(2) + S(8)-aminomethyldihydrolipoylprotein <-> glycine + lipoylprotein  (intracellular)
   Genes: Desmer_3822 or Desmer_3823

12. L-Allothreonine acetaldehyde-lyase, EC 4.1.2.48, 4.1.2.49, 4.1.2.5
   glycine + acetaldehyde <-> L-allothreonine zwitterion  (intracellular)
   Genes: Desmer_1416 or Desmer_2069

13. sarcosine:oxygen oxidoreductase (demethylating), EC 1.5.3.1
   H2O + sarcosine + dioxygen <-> hydrogen peroxide + glycine + formaldehyde  (intracellular)
   Genes: Desmer_0661 or Desmer_3090 or Desmer_3093

14. sarcosine:electron-transfer flavoprotein oxidoreductase (demethylating), EC 1.5.8.3
   H2O + Electron-transferring flavoprotein + sarcosine <-> a reduced electron-transfer flavoprotein + glycine + formaldehyde  (intracellular)
   Genes: Desmer_0661 or Desmer_3090 or Desmer_3093

15. 5,10-Methylenetetrahydrofolate:glycine hydroxymethyltransferase, EC 2.1.2.1
   (6R)-5,10-methylenetetrahydrofolate + H2O + glycine <-> L-serine + (6S)-5,6,7,8-tetrahydrofolate  (intracellular)
   Genes: Desmer_3361 or Desmer_4568 or Desmer_3825

16. L-serine ammonia-lyase, EC 4.2.1.13, 4.3.1.15, 4.3.1.17, 4.3.1.19
   NH4(+) + pyruvate <-> L-serine  (intracellular)
   Genes: Desmer_3760 or Desmer_3761 or Desmer_0671

17. CDP-diacylglycerol:L-serine 3-phosphatidyltransferase, EC 2.7.8.8
   H(+) + CMP + 3-sn-phosphatidyl-L-serine <-> a CDP-diacylglycerol + L-serine  (intracellular)
   Genes: Desmer_2650

18. L-serine hydro-lyase [adding 1-C-(indol-3-yl)glycerol 3-phosphate; L-tryptophan and glyceraldehyde-3-phosphate-forming], EC 4.2.1.20
   H2O + D-glyceraldehyde 3-phosphate + L-tryptophan zwitterion <-> L-serine + (1S,2R)-1-C-(indol-3-yl)glycerol 3-phosphate(2-)  (intracellular)
   Genes: Desmer_0665 or Desmer_0666 or Desmer_0968

19. L-Serine:glyoxylate aminotransferase, EC 2.6.1.45
   L-serine + glyoxylate <-> glycine + 3-hydroxypyruvate  (intracellular)
   Genes: Desmer_3361 or Desmer_4568

20. L-threonine acetaldehyde-lyase (glycine-forming), EC 4.1.2.48, 4.1.2.5
   glycine + acetaldehyde <-> L-threonine zwitterion  (intracellular)
   Genes: Desmer_1416 or Desmer_2069

21. L-threonine ammonia-lyase (2-oxobutanoate-forming), EC 4.3.1.19
   NH4(+) + 2-oxobutanoate <-> L-threonine zwitterion  (intracellular)
   Genes: Desmer_0671

22. O-phospho-L-homoserine phosphate-lyase (adding water;L-threonine-forming), EC 4.2.3.1, 4.2.99.2
   O-phosphonato-L-homoserine(2-) + H2O <-> L-threonine zwitterion + phosphate  (intracellular)
   Genes: Desmer_1292 or Desmer_2677

23. Acetyl-CoA:glycine C-acetyltransferase, EC 2.3.1.29, 2.3.1.37
   H(+) + CoA + L-2-amino-3-oxobutanoate <-> acetyl-CoA(4-) + glycine  (intracellular)
   Genes: Desmer_2111

24. 3-Phosphoserine:2-oxoglutarate aminotransferase, EC 2.6.1.52
   2-oxoglutarate + O-phospho-L-serine <-> 3-phospho-hydroxypyruvate + L-glutamate  (intracellular)
   Genes: Desmer_0888

25. D-serine ammonia-lyase, EC 4.3.1.18
   NH4(+) + pyruvate <-> D-serine zwitterion  (intracellular)
   Genes: Desmer_2239

26. Trimethylaminoacetate:L-homosysteine S-methyltransferase, EC 2.1.1.5
   homocysteine zwitterion + betaine <-> N,N-dimethylglycine zwitterion + L-methionine zwitterion  (intracellular)
   Genes: Desmer_0514 or Desmer_1596 or Desmer_1620 or Desmer_2202 or Desmer_2353 or Desmer_3054 or Desmer_3491 or Desmer_3587 or Desmer_4046

Genes: Desmer_1180, Desmer_2612, Desmer_4497, Desmer_2729, Desmer_0889, Desmer_1416, Desmer_2069, Desmer_3105, Desmer_3651, Desmer_0888, Desmer_0661, Desmer_3090, Desmer_3093, Desmer_3361, Desmer_4568, Desmer_3825, Desmer_0671, Desmer_1292, Desmer_2677, Desmer_2111, Desmer_3652, Desmer_3760, Desmer_3761, Desmer_1617, Desmer_2800, Desmer_3822, Desmer_3823, Desmer_2799, Desmer_2239, Desmer_1926, Desmer_3859, Desmer_2650, Desmer_0665, Desmer_0666, Desmer_0968, Desmer_0514, Desmer_1596, Desmer_1620, Desmer_2202, Desmer_2353, Desmer_3054, Desmer_3491, Desmer_3587, Desmer_4046